Aminosugar metabolism in Shigella dysenteriae 225 75
Subsystem of AGORA2 Shigella dysenteriae 225 75, a genome-scale metabolic model of Shigella dysenteriae 225 75, version 2.01. It holds 14 reactions and 14 genes.

- N-acetylneuraminate -> N-acetyl-D-mannosamine + Pyruvate in the cytosol. N-Acetylneuraminate lyase (EC 4.1.3.3), encoded by BD80_RS06150. Rhea 23299; KEGG R01811; MetaNetX MNXR95296.
- N-acetyl-D-mannosamine + ATP -> N-acetyl-D-mannosamine 6-phosphate(2-) + ADP + H+ in the cytosol. N-Acetyl-D-Mannosamine Kinase (EC 2.7.1.60), encoded by BD80_RS06165. Rhea 25256; KEGG R02705; MetaNetX MNXR95805.
- N-acetyl-D-mannosamine 6-phosphate(2-) <-> N-acetyl-D-glucosamine 6-phosphate(2-) in the cytosol. N-acetylmannosamine 6-phosphate epimerase (EC 5.1.3.9), encoded by BD80_RS06160. MetaNetX MNXR81674.
- N-acetyl-D-glucosamine 6-phosphate(2-) + H2O -> Acetate + D-Glucosamine 6-phosphate in the cytosol. N-Acetylglucosamine-6-Phosphate Deacetylase (EC 3.5.1.25), encoded by BD80_RS18335. Rhea 22939; KEGG R02059; MetaNetX MNXR95528.
- D-Glucosamine 6-phosphate + H2O -> D-Fructose 6-phosphate + Ammonium in the cytosol. Glucosamine-6-Phosphate Deaminase (EC 3.5.99.6), encoded by BD80_RS18330. Rhea 12175; KEGG R00765; MetaNetX MNXR99905.
- D-Fructose 6-phosphate + L-glutamine -> D-Glucosamine 6-phosphate + L-glutamate in the cytosol. Glutamine-Fructose-6-Phosphate Transaminase (EC 2.6.1.16), encoded by 766143.3.4582.peg. MetaNetX MNXR100107.
- H2O + UDP-N-acetyl-alpha-D-glucosamine(2-) <-> N-acetyl-D-mannosamine + H+ + UDP in the cytosol. UDP-N-acetyl-D-glucosamine 2-epimerase (Hydrolysis) (EC 3.2.1.183, 5.1.3.14, 5.1.3.7), encoded by BD80_RS03120. KEGG R00414; MetaNetX MNXR105025.
- N-Acetyl-D-glucosamine 1-phosphate + H+ + UTP -> Diphosphate + UDP-N-acetyl-alpha-D-glucosamine(2-) in the cytosol. UDP-N-Acetylglucosamine Diphosphorylase (EC 2.7.7.23), encoded by 766143.3.4581_5_4.peg. MetaNetX MNXR105033.
- UDP-N-acetyl-alpha-D-glucosamine(2-) <-> UDP-N-acetyl-D-mannosamine in the cytosol. UDP-N-acetylglucosamine 2-epimerase (EC 5.1.3.14), encoded by BD80_RS03120. MetaNetX MNXR55976.
- H2O + 2 NAD+ + UDP-N-acetyl-D-mannosamine -> 3 H+ + 2 NADH + UDP-N-acetyl-D-mannosaminouronate in the cytosol. UDP-N-acetyl-D-mannosamine oxidoreductase (EC 1.1.1.336), encoded by BD80_RS03125. MetaNetX MNXR55975.
- UDP-N-acetyl-alpha-D-glucosamine(2-) <-> UDP-N-acetyl-D-galactosamine(2-) in the cytosol. UDP-N-Acetylglucosamine 4-Epimerase (EC 5.1.3.7), encoded by BD80_RS17940 or (BD80_RS17940 or BD80_RS11750). MetaNetX MNXR55978.
- (R)-3-Hydroxytetradecanoyl-[acyl-carrier protein] + UDP-N-acetyl-alpha-D-glucosamine(2-) <-> acyl carrier protein + UDP-3-O-(3-hydroxytetradecanoyl)-N-acetylglucosamine in the cytosol. UDP-N-acetylglucosamine acyltransferase (EC 2.3.1.129), encoded by BD80_RS20035. MetaNetX MNXR38095.
- Phosphoenolpyruvate + UDP-N-acetyl-alpha-D-glucosamine(2-) <-> phosphate + UDP-N-acetyl-3-O-(1-carboxyvinyl)-D-glucosamine in the cytosol. UDP-N-acetylglucosamine 1-carboxyvinyltransferase (EC 2.5.1.7), encoded by BD80_RS05395. MetaNetX MNXR55980.
- UDP-D-galactose(2-) -> UDP-D-galacto-1,4-furanose in the cytosol. UDPgalactopyranose mutase (EC 5.4.99.9), encoded by BD80_RS11715. MetaNetX MNXR55999.

Genes: BD80_RS06150, BD80_RS18335, BD80_RS06160, BD80_RS06165, BD80_RS18330, 766143.3.4582.peg, BD80_RS03125, BD80_RS03120, BD80_RS17940, BD80_RS11750, BD80_RS20035, BD80_RS05395, 766143.3.4581_5_4.peg, BD80_RS11715